Nitrotoluene degradation in Sulfolobus islandicus (strain Y.N.15.51 / Yellowstone #2)
Subsystem of Path2Models BMID000000142016, a genome-scale metabolic model of Sulfolobus islandicus (strain Y.N.15.51 / Yellowstone #2). It holds 1 reaction and 16 genes.
The model assigns no subsystems; reactions are grouped by the KEGG pathway of their KEGG reaction, so a group may be only a fragment of its pathway. Arrows are two-way because the pipeline did not curate directions.

1. R08034, EC 1.12.7.2, 1.12.99.6, 1.2.7.1, 1.2.7.4, 1.2.99.2, 2.1.1.245
   2,4-Diamino-6-nitrotoluene <-> 2,4-Diamino-6-hydroxylaminotoluene  (intracellular)
   Genes: porB or YN1551_RS00775 or YN1551_RS00780 or YN1551_RS00785 or YN1551_RS12855 or YN1551_RS12860 or YN1551_RS12865 or YN1551_RS12870 or YN1551_RS12990 or YN1551_RS12995 or YN1551_RS13000 or YN1551_RS09725 or YN1551_RS09730 or cutC or cutB or cutA or cutC or cutB
   KEGG R08034

Genes: porB, YN1551_RS00775, YN1551_RS00780, YN1551_RS00785, YN1551_RS12855, YN1551_RS12860, YN1551_RS12865, YN1551_RS12870, YN1551_RS12990, YN1551_RS12995, YN1551_RS13000, YN1551_RS09725, YN1551_RS09730, cutC, cutB, cutA